Pseudomonas_aeruginosa_M37351_SEED_model (liaochen1988/Source_code_for_Pseudomonas_Metabolomics_Paper): Polycyclic aromatic hydrocarbon degradation
Organism: Pseudomonas aeruginosa
3 reactions and 2 genes.
The model file names no subsystems; reactions are grouped by the subsystem or pathway that their identifiers have in BiGG, VMH, KEGG or MetaCyc, so a group may be only a fragment of its pathway.

- H2O + NAD + 1-Hydroxy-2-naphthaldehyde <-> NADH + 2 H+ + 1-Hydroxy-2-naphthoate in the cytosol_0. rxn03921 (EC 1.2.1.-), encoded by fig|287.6623.peg.4539.
- NADH + O2 + H+ + Terephthalate <-> NAD + Terephthalate-1,2-cis-dihydrodiol in the cytosol_0. benzene 1 4 dicarboxylate NADH oxygen oxidoreductase 1 2 hydroxylating (EC 1.14.12.15), encoded by fig|287.6623.peg.4037.
- H2O + NAD + o-Formylbenzoic acid <-> NADH + 2 H+ + Phthalate in the cytosol_0. 2 formylbenzoate NAD oxidoreductase (EC 1.2.1.78), encoded by fig|287.6623.peg.4539.